One subsystem of PJ (cumbof/muODE), a genome-scale metabolic model of an organism or community that the file does not name: 3 reactions and 2 genes.

reaction | equation | compartment | EC | gene rule | PMID
ATP:L-glutamate 5-phosphotransferase | ATP + L-Glutamate ⇌ ADP + L-Glutamyl 5-phosphate | cytosol | 2.7.2.11 | CP102285_1_22 | -
L-glutamate-5-semialdehyde:NADP+ 5-oxidoreductase (phosphorylating) | H+ + NADPH + L-Glutamyl 5-phosphate → Phosphate + NADP + L-Glutamate5-semialdehyde | cytosol | 1.2.1.41 | CP102285_1_20 | -
(S)-4-Amino-5-oxopentanoate:NADP+ 5-oxidoreductase | NADPH + L-Glutamyl 1-phosphate → Phosphate + NADP + L-Glutamate1-semialdehyde | cytosol | 1.2.1.41 | CP102285_1_20 | -

Genes: CP102285_1_22, CP102285_1_20

Subsystem: L-proline biosynthesis I